AGORA2 Escherichia coli DEC14C: Geraniol degradation
Organism: Escherichia coli DEC14C
4 reactions and 9 genes.

1. geranyl-diphosphate diphosphate-lyase [(3R)-linalool-forming] (GDPDPL)
   Geranyl diphosphate + H2O <=> (3R)-Linalool + Diphosphate  (cytosol)
   Genes: BD97_RS17575 or WP_000424181.1

2. geranial:NAD+ oxidoreductase (GRNLOR)
   H2O + NAD+ + trans-Citral <=> Geranic acid + 2 H+ + NADH  (cytosol)
   Genes: WP_001289162.1 or BD97_RS05395 or WP_000799956.1

3. 3-hydroxy-5-methylhex-4-enoyl-CoA:NAD+ oxidoreductase (HMHOR)
   3-Hydroxy-5-methylhex-4-enoyl-CoA + NAD+ <=> 5-Methyl-3-oxo-4-hexenoyl-CoA + H+ + NADH  (cytosol)
   Genes: BD97_RS03085 or BD97_RS10755

4. 3-hydroxy-3-(4-methylpent-3-en-1-yl)glutaryl-CoA acetate-lyase (HMPGCOAAL)
   3-Hydroxy-3-(4-methylpent-3-en-1-yl)glutaryl-CoA <=> 7-Methyl-3-oxo-6-octenoyl-CoA + Acetate  (cytosol)
   Genes: WP_000224725.1 or BD97_RS06335